# Microbial metabolism in diverse environments - Monoglobus pectinilyticus
KEGG pathway mpec01120
Organism: Monoglobus pectinilyticus (Prokaryotes > Bacteria > Clostridia > Monoglobus)
The steps and any description are KEGG's general ones. This genome's genes are matched to them by orthology.
Only part of this genome's gene assignments is listed here.
Class: Pathway map

Pentose phosphate pathway, non-oxidative phase, fructose-6P => ribose-5P (module M00007, complete in this genome):
1) D-Fructose 6-phosphate + D-Glyceraldehyde 3-phosphate <=> D-Erythrose 4-phosphate + D-Xylulose 5-phosphate (R01067, EC 2.2.1.1). Catalysed by transketolase: B9O19_00692, B9O19_00693.
2) D-Erythrose 4-phosphate + D-Fructose 6-phosphate <=> Sedoheptulose 7-phosphate + D-Glyceraldehyde 3-phosphate. Sedoheptulose 7-phosphate + D-Glyceraldehyde 3-phosphate <=> D-Erythrose 4-phosphate + D-Fructose 6-phosphate (R08575, EC 2.2.1.2). Catalysed by transaldolase: B9O19_01680.
3) Sedoheptulose 7-phosphate + D-Glyceraldehyde 3-phosphate <=> D-Ribose 5-phosphate + D-Xylulose 5-phosphate (R01641, EC 2.2.1.1). Catalysed by transketolase: B9O19_00692, B9O19_00693.
4) D-Xylulose 5-phosphate <=> D-Ribulose 5-phosphate. D-Ribulose 5-phosphate <=> D-Xylulose 5-phosphate (R01529, EC 5.1.3.1). Catalysed by ribulose-phosphate 3-epimerase: B9O19_00124.
5) D-Ribulose 5-phosphate <=> D-Ribose 5-phosphate. D-Ribose 5-phosphate <=> D-Ribulose 5-phosphate (R01056, EC 5.3.1.6). Catalysed by ribose 5-phosphate isomerase B: B9O19_01126.

Galacturonate degradation, bacteria, galacturonate => pyruvate + glyceraldehyde-3P (module M00631, complete in this genome):
1) D-Galacturonate <=> D-Tagaturonate (R01983, EC 5.3.1.12). Catalysed by glucuronate isomerase: B9O19_00876.
2) D-Tagaturonate <=> D-Altronate. D-Altronate + NAD+ <=> D-Tagaturonate + NADH + H+ (R02555, EC 1.1.1.58). Catalysed by tagaturonate reductase: B9O19_00867.
3) D-Altronate <=> 2-Dehydro-3-deoxy-D-gluconate. D-Altronate <=> 2-Dehydro-3-deoxy-D-gluconate + H2O (R01540, EC 4.2.1.7). Catalysed by altronate hydrolase: B9O19_00866.
4) 2-Dehydro-3-deoxy-D-gluconate <=> 2-Dehydro-3-deoxy-6-phospho-D-gluconate. ATP + 2-Dehydro-3-deoxy-D-gluconate <=> ADP + 2-Dehydro-3-deoxy-6-phospho-D-gluconate (R01541, EC 2.7.1.45). Catalysed by 2-dehydro-3-deoxygluconokinase: B9O19_00875, B9O19_01426.
5) 2-Dehydro-3-deoxy-6-phospho-D-gluconate <=> Pyruvate + D-Glyceraldehyde 3-phosphate. 2-Dehydro-3-deoxy-6-phospho-D-gluconate <=> D-Glyceraldehyde 3-phosphate + Pyruvate (R05605, EC 4.1.2.14). Catalysed by 2-dehydro-3-deoxyphosphogluconate aldolase / (4S)-4-hydroxy-2-oxoglutarate aldolase: B9O19_01425.

Phosphate acetyltransferase-acetate kinase pathway, acetyl-CoA => acetate (module M00579, complete in this genome):
1) Acetyl-CoA <=> Acetyl phosphate. Acetyl-CoA + Orthophosphate <=> CoA + Acetyl phosphate (R00230, EC 2.3.1.8). Catalysed by phosphate acetyltransferase: B9O19_00089.
2) Acetyl phosphate <=> Acetate. ATP + Acetate <=> ADP + Acetyl phosphate (R00315, EC 2.7.2.1). Catalysed by acetate kinase: B9O19_00090.

Reductive pentose phosphate cycle (Calvin cycle) (module M00165, partly present):
1) CO2 + D-Ribulose 1,5-bisphosphate <=> 3-Phospho-D-glycerate. Reaction R00024.
2) 3-Phospho-D-glycerate <=> 3-Phospho-D-glyceroyl phosphate. ATP + 3-Phospho-D-glycerate <=> ADP + 3-Phospho-D-glyceroyl phosphate (R01512, EC 2.7.2.3). Catalysed by phosphoglycerate kinase: pgk (B9O19_01942).
3) 3-Phospho-D-glyceroyl phosphate <=> D-Glyceraldehyde 3-phosphate. D-Glyceraldehyde 3-phosphate + Orthophosphate + NAD+ <=> 3-Phospho-D-glyceroyl phosphate + NADH + H+ (R01061, EC 1.2.1.12). Catalysed by glyceraldehyde 3-phosphate dehydrogenase (phosphorylating): B9O19_00919.
4) D-Glyceraldehyde 3-phosphate <=> Glycerone phosphate (R01015, EC 5.3.1.1). Catalysed by triosephosphate isomerase (TIM): B9O19_01941.
5) D-Glyceraldehyde 3-phosphate + Glycerone phosphate <=> D-Fructose 1,6-bisphosphate. D-Fructose 1,6-bisphosphate <=> Glycerone phosphate + D-Glyceraldehyde 3-phosphate (R01068, EC 4.1.2.13). Catalysed by fructose-bisphosphate aldolase, class II: B9O19_01898.
6) D-Fructose 1,6-bisphosphate <=> D-Fructose 6-phosphate. D-Fructose 1,6-bisphosphate + H2O <=> D-Fructose 6-phosphate + Orthophosphate (R00762, EC 3.1.3.11). Catalysed by fructose-1,6-bisphosphatase III: B9O19_00314.
7) D-Fructose 6-phosphate + D-Glyceraldehyde 3-phosphate <=> D-Erythrose 4-phosphate + D-Xylulose 5-phosphate. Reaction R01067 (B9O19_00692, B9O19_00693), as in step 1 of module M00007.
8) D-Erythrose 4-phosphate + Glycerone phosphate <=> Sedoheptulose 1,7-bisphosphate. Sedoheptulose 1,7-bisphosphate <=> Glycerone phosphate + D-Erythrose 4-phosphate (R01829, EC 4.1.2.13). Catalysed by fructose-bisphosphate aldolase, class II: B9O19_01898.
9) From the product of step 7: D-Erythrose 4-phosphate + D-Fructose 6-phosphate <=> Sedoheptulose 7-phosphate + D-Glyceraldehyde 3-phosphate. Reaction R08575 (B9O19_01680), as in step 2 of module M00007.
10) From the product of step 8: Sedoheptulose 1,7-bisphosphate <=> Sedoheptulose 7-phosphate. Reaction R01845.
11) Sedoheptulose 7-phosphate + D-Glyceraldehyde 3-phosphate <=> D-Ribose 5-phosphate + D-Xylulose 5-phosphate. Reaction R01641 (B9O19_00692, B9O19_00693), as in step 3 of module M00007.
12) D-Ribose 5-phosphate <=> D-Ribulose 5-phosphate. Reaction R01056 (B9O19_01126), as in step 5 of module M00007.
13) From the product of step 11: D-Xylulose 5-phosphate <=> D-Ribulose 5-phosphate. Reaction R01529 (B9O19_00124), as in step 4 of module M00007.
14) D-Ribulose 5-phosphate <=> D-Ribulose 1,5-bisphosphate. Reaction R01523.

Pentose phosphate pathway (Pentose phosphate cycle) (module M00004, partly present):
1) beta-D-Glucose 6-phosphate <=> D-Glucono-1,5-lactone 6-phosphate. Reaction R02736 or R10907.
2) D-Glucono-1,5-lactone 6-phosphate <=> 6-Phospho-D-gluconate. Reaction R02035.
3) 6-Phospho-D-gluconate <=> D-Ribulose 5-phosphate. Reaction R01528 or R10221.
4) D-Ribulose 5-phosphate <=> D-Xylulose 5-phosphate. Reaction R01529 (B9O19_00124), as in step 4 of module M00007.
5) From the product of step 3: D-Ribulose 5-phosphate <=> D-Ribose 5-phosphate. Reaction R01056 (B9O19_01126), as in step 5 of module M00007.
6) D-Ribose 5-phosphate + D-Xylulose 5-phosphate <=> Sedoheptulose 7-phosphate + D-Glyceraldehyde 3-phosphate. Reaction R01641 (B9O19_00692, B9O19_00693), as in step 3 of module M00007.
7) Sedoheptulose 7-phosphate + D-Glyceraldehyde 3-phosphate <=> D-Erythrose 4-phosphate + D-Fructose 6-phosphate. Reaction R08575 (B9O19_01680), as in step 2 of module M00007.
8) D-Erythrose 4-phosphate + D-Xylulose 5-phosphate <=> D-Fructose 6-phosphate + D-Glyceraldehyde 3-phosphate. Reaction R01067 (B9O19_00692, B9O19_00693), as in step 1 of module M00007.
9) D-Fructose 6-phosphate <=> alpha-D-Glucose 6-phosphate. alpha-D-Glucose 6-phosphate <=> D-Fructose 6-phosphate (R13199, EC 5.3.1.9). Catalysed by glucose-6-phosphate isomerase: B9O19_00362.
10) alpha-D-Glucose 6-phosphate <=> beta-D-Glucose 6-phosphate (R02739, EC 5.3.1.9). Catalysed by glucose-6-phosphate isomerase: B9O19_00362.

Further reactions:
- Fumarate <=> (S)-Malate. (S)-Malate <=> Fumarate + H2O (R01082, EC 4.2.1.2). Catalysed by fumarate hydratase subunit alpha: B9O19_00290; fumarate hydratase subunit beta: B9O19_00095.
- 2-Hydroxymuconate <=> gamma-Oxalocrotonate (R03966, EC 5.3.2.6). Catalysed by 4-oxalocrotonate tautomerase: B9O19_00309.
- Acetaldehyde <=> Acetyl-CoA. Acetaldehyde + CoA + NAD+ <=> Acetyl-CoA + NADH + H+ (R00228, EC 1.2.1.10). Catalysed by acetaldehyde dehydrogenase / alcohol dehydrogenase: B9O19_02145.
- 2-Hydroxy-5-methyl-cis,cis-muconate <=> 2-Oxo-5-methyl-cis-muconate (R05389, EC 5.3.2.6). Catalysed by 4-oxalocrotonate tautomerase: B9O19_00309.
- Acetyl-CoA <=> Pyruvate. 2 Reduced ferredoxin + Acetyl-CoA + CO2 + 2 H+ <=> 2 Oxidized ferredoxin + Pyruvate + CoA (R01196, EC 1.2.7.1, 1.2.7.11). Catalysed by pyruvate ferredoxin oxidoreductase alpha subunit: B9O19_00196; pyruvate ferredoxin oxidoreductase gamma subunit: B9O19_00197; 2-oxoglutarate/2-oxoacid ferredoxin oxidoreductase subunit alpha: B9O19_00211; 2-oxoglutarate/2-oxoacid ferredoxin oxidoreductase subunit beta: B9O19_00210; pyruvate-ferredoxin/flavodoxin oxidoreductase: B9O19_01330.
- Acetyl-CoA <=> Pyruvate. Pyruvate + CoA + Oxidized flavodoxin <=> Acetyl-CoA + CO2 + Reduced flavodoxin (R10866, EC 1.2.8.1). Catalysed by pyruvate-ferredoxin/flavodoxin oxidoreductase: B9O19_01330.
- Pyruvate <=> Phosphoenolpyruvate. ATP + Pyruvate + Orthophosphate <=> AMP + Phosphoenolpyruvate + Diphosphate (R00206, EC 2.7.9.1). Catalysed by pyruvate, orthophosphate dikinase: B9O19_01265.
- Succinyl-CoA <=> 2-Oxoglutarate. 2 Reduced ferredoxin + Succinyl-CoA + CO2 + 2 H+ <=> 2 Oxidized ferredoxin + 2-Oxoglutarate + CoA (R01197, EC 1.2.7.11, 1.2.7.3). Catalysed by 2-oxoglutarate/2-oxoacid ferredoxin oxidoreductase subunit alpha: B9O19_00211; 2-oxoglutarate/2-oxoacid ferredoxin oxidoreductase subunit beta: B9O19_00210; 2-oxoglutarate ferredoxin oxidoreductase subunit delta: B9O19_00212; 2-oxoglutarate ferredoxin oxidoreductase subunit gamma: B9O19_00209.
- Isocitrate <=> cis-Aconitate. Isocitrate <=> cis-Aconitate + H2O (R01900, EC 4.2.1.3). Catalysed by aconitate hydratase A / 2-methylisocitrate dehydratase: B9O19_01903.
- cis-Aconitate <=> Citrate. Citrate <=> cis-Aconitate + H2O (R01325, EC 4.2.1.3). Catalysed by aconitate hydratase A / 2-methylisocitrate dehydratase: B9O19_01903.
- Oxaloacetate + Acetyl-CoA <=> Citrate. Citrate + CoA <=> Acetyl-CoA + H2O + Oxaloacetate (R00351, EC 2.3.3.5). Catalysed by 2-methylcitrate synthase: B9O19_00325, B9O19_00734.
- 2-Oxoglutarate <=> L-Glutamate. L-Glutamate + NADP+ + H2O <=> 2-Oxoglutarate + Ammonia + NADPH + H+ (R00248, EC 1.4.1.13, 1.4.1.4). Catalysed by glutamate dehydrogenase (NADP+): B9O19_00727; glutamate synthase (NADPH) small chain: B9O19_00047, B9O19_00728.
- Glycine <=> L-Serine. 5,10-Methylenetetrahydrofolate + Glycine + H2O <=> Tetrahydrofolate + L-Serine (R00945, EC 2.1.2.1). Catalysed by glycine hydroxymethyltransferase: B9O19_02045.
- 2-Phospho-D-glycerate <=> Phosphoenolpyruvate. 2-Phospho-D-glycerate <=> Phosphoenolpyruvate + H2O (R00658, EC 4.2.1.11). Catalysed by enolase 1/2/3: B9O19_00613, B9O19_01314.
- Phenylacetic acid <=> Phenylacetyl-CoA. ATP + Phenylacetic acid + CoA <=> AMP + Diphosphate + Phenylacetyl-CoA (R02539, EC 6.2.1.30). Catalysed by phenylacetate-CoA ligase: B9O19_00369, B9O19_01157, B9O19_01946.
- Acetate <=> Acetyl-CoA. ATP + Acetate + CoA <=> AMP + Diphosphate + Acetyl-CoA (R00235, EC 6.2.1.1). Catalysed by acetyl-CoA synthetase: B9O19_00256.
- CO2 <=> CO. CO + H2O + 2 Oxidized ferredoxin <=> CO2 + 2 Reduced ferredoxin + 2 H+ (R07157, EC 1.2.7.4). Catalysed by anaerobic carbon-monoxide dehydrogenase iron sulfur subunit: B9O19_01279.
- Formate + Tetrahydrofolate <=> 10-Formyltetrahydrofolate. Tetrahydrofolate + Formate + ATP <=> ADP + Orthophosphate + 10-Formyltetrahydrofolate (R00943, EC 6.3.4.3). Catalysed by formate--tetrahydrofolate ligase: B9O19_01566.
- 10-Formyltetrahydrofolate <=> 5,10-Methenyltetrahydrofolate. 5,10-Methenyltetrahydrofolate + H2O <=> 10-Formyltetrahydrofolate + H+ (R01655, EC 3.5.4.9). Catalysed by methylenetetrahydrofolate dehydrogenase (NADP+) / methenyltetrahydrofolate cyclohydrolase: B9O19_00078.
- 5,10-Methenyltetrahydrofolate <=> 5,10-Methylenetetrahydrofolate. 5,10-Methylenetetrahydrofolate + NADP+ <=> 5,10-Methenyltetrahydrofolate + NADPH (R01220, EC 1.5.1.5). Catalysed by methylenetetrahydrofolate dehydrogenase (NADP+) / methenyltetrahydrofolate cyclohydrolase: B9O19_00078.
- 5,10-Methylenetetrahydrofolate <=> 5-Methyltetrahydrofolate. 5-Methyltetrahydrofolate + NAD+ <=> 5,10-Methylenetetrahydrofolate + NADH + H+ (R07168, EC 1.5.1.54). Catalysed by methylenetetrahydrofolate reductase (NADH): B9O19_00247.
- L-Aspartate <=> 4-Phospho-L-aspartate. ATP + L-Aspartate <=> ADP + 4-Phospho-L-aspartate (R00480, EC 2.7.2.4). Catalysed by aspartate kinase: B9O19_00947.
- 4-Phospho-L-aspartate <=> L-Aspartate 4-semialdehyde. L-Aspartate 4-semialdehyde + Orthophosphate + NADP+ <=> 4-Phospho-L-aspartate + NADPH + H+ (R02291, EC 1.2.1.11). Catalysed by aspartate-semialdehyde dehydrogenase: B9O19_00775.
- L-Ribulose 5-phosphate <=> D-Xylulose 5-phosphate (R05850, EC 5.1.3.4). Catalysed by L-ribulose-5-phosphate 4-epimerase: araD (B9O19_00110).
- D-Fructose 6-phosphate <=> D-Fructose 1,6-bisphosphate. ATP + D-Fructose 6-phosphate <=> ADP + D-Fructose 1,6-bisphosphate (R00756, EC 2.7.1.11). Catalysed by ATP-dependent phosphofructokinase / diphosphate-dependent phosphofructokinase: B9O19_01010, B9O19_01424, B9O19_01718.
- (Z)-But-2-ene-1,2,3-tricarboxylate <=> (2S,3R)-3-Hydroxybutane-1,2,3-tricarboxylate. (2S,3R)-3-Hydroxybutane-1,2,3-tricarboxylate <=> (Z)-But-2-ene-1,2,3-tricarboxylate + H2O (R04425, EC 4.2.1.99). Catalysed by aconitate hydratase A / 2-methylisocitrate dehydratase: B9O19_01903.
- Pyruvate <=> Phosphoenolpyruvate. ATP + Pyruvate <=> ADP + Phosphoenolpyruvate (R00200, EC 2.7.1.40). Catalysed by pyruvate kinase: B9O19_00226.
- Pyruvate <=> Acetyl-CoA. Acetyl-CoA + Formate <=> CoA + Pyruvate (R00212, EC 2.3.1.54). Catalysed by formate C-acetyltransferase: B9O19_00137.
- Oxaloacetate <=> Phosphoenolpyruvate. GTP + Oxaloacetate <=> GDP + Phosphoenolpyruvate + CO2 (R00431, EC 4.1.1.32). Catalysed by phosphoenolpyruvate carboxykinase (GTP): B9O19_01097.
- Oxaloacetate <=> Phosphoenolpyruvate. ITP + Oxaloacetate <=> IDP + Phosphoenolpyruvate + CO2 (R00726, EC 4.1.1.32). Catalysed by phosphoenolpyruvate carboxykinase (GTP): B9O19_01097.
- L-Glutamate <=> L-Glutamine. 2 L-Glutamate + NADP+ <=> L-Glutamine + 2-Oxoglutarate + NADPH + H+ (R00114, EC 1.4.1.13). Catalysed by glutamate synthase (NADPH) small chain: B9O19_00047, B9O19_00728.
- L-Glutamate <=> L-Glutamyl-tRNA(Glu). tRNA(Glu) + L-Glutamate + ATP <=> L-Glutamyl-tRNA(Glu) + Diphosphate + AMP (R05578, EC 6.1.1.17). Catalysed by glutamyl-tRNA synthetase: B9O19_01348.
- Isocitrate <=> 2-Oxoglutarate. Isocitrate + NAD+ <=> 2-Oxoglutarate + CO2 + NADH + H+ (R00709, EC 1.1.1.41). Catalysed by isocitrate dehydrogenase (NAD+): B9O19_01902.
- 3-Phospho-D-glycerate <=> 3-Phosphonooxypyruvate. 3-Phospho-D-glycerate + NAD+ <=> 3-Phosphonooxypyruvate + NADH + H+ (R01513, EC 1.1.1.95). Catalysed by D-3-phosphoglycerate dehydrogenase / 2-oxoglutarate reductase: B9O19_02111.
- Glycerone phosphate <=> Methylglyoxal. Glycerone phosphate <=> Methylglyoxal + Orthophosphate (R01016, EC 4.2.3.3). Catalysed by methylglyoxal synthase: B9O19_00713.
- D-Fructose 6-phosphate <=> D-Erythrose 4-phosphate. D-Fructose 6-phosphate + Orthophosphate <=> Acetyl phosphate + D-Erythrose 4-phosphate + H2O (R00761, EC 4.1.2.22). Catalysed by xylulose-5-phosphate/fructose-6-phosphate phosphoketolase: xpkA (B9O19_02009).
- D-Fructose 6-phosphate <=> D-Fructose 1,6-bisphosphate. Diphosphate + D-Fructose 6-phosphate <=> Orthophosphate + D-Fructose 1,6-bisphosphate (R00764, EC 2.7.1.90). Catalysed by ATP-dependent phosphofructokinase / diphosphate-dependent phosphofructokinase: B9O19_01010, B9O19_01424, B9O19_01718.
- D-Ribose 5-phosphate <=> 5-Phospho-alpha-D-ribose 1-diphosphate. ATP + D-Ribose 5-phosphate <=> AMP + 5-Phospho-alpha-D-ribose 1-diphosphate (R01049, EC 2.7.6.1). Catalysed by ribose-phosphate pyrophosphokinase: B9O19_01953.
- Glutaconyl-1-CoA <=> Crotonoyl-CoA. Glutaconyl-1-CoA <=> Crotonoyl-CoA + CO2 (R03028, EC 1.3.8.6, 7.2.4.5). Catalysed by carboxybiotin decarboxylase: B9O19_01889; glutaconyl-CoA/methylmalonyl-CoA decarboxylase subunit delta: oadG (B9O19_01891).
- L-Serine <=> O-Acetyl-L-serine. L-Serine + Acetyl-CoA <=> O-Acetyl-L-serine + CoA (R00586, EC 2.3.1.30). Catalysed by serine O-acetyltransferase: B9O19_02132.
- Hydrogen sulfide + O-Acetyl-L-serine <=> Acetate + L-Cysteine. O-Acetyl-L-serine + Hydrogen sulfide <=> L-Cysteine + Acetate (R00897, EC 2.5.1.47). Catalysed by cysteine synthase: B9O19_01505.
- L-Serine <=> 5,10-Methylenetetrahydromethanopterin. L-Serine + 5,6,7,8-Tetrahydromethanopterin <=> 5,10-Methylenetetrahydromethanopterin + Glycine + H2O (R09099, EC 2.1.2.1). Catalysed by glycine hydroxymethyltransferase: B9O19_02045.
- 2-Phospho-D-glycerate <=> 3-Phospho-D-glycerate (R01518, EC 5.4.2.12). Catalysed by 2,3-bisphosphoglycerate-independent phosphoglycerate mutase: B9O19_01940; 2,3-bisphosphoglycerate-independent phosphoglycerate mutase: B9O19_00677.
- alpha-D-Glucose 6-phosphate <=> beta-D-Fructose 6-phosphate (R02740, EC 5.3.1.9). Catalysed by glucose-6-phosphate isomerase: B9O19_00362.
- Methylamine <=> N-Methyl-L-glutamate. Methylamine + L-Glutamate <=> Ammonia + N-Methyl-L-glutamate (R01586, EC 2.1.1.21). Catalysed by methylamine---glutamate N-methyltransferase subunit C: B9O19_02096.
- L-Aspartate 4-semialdehyde <=> (2S,4S)-4-Hydroxy-2,3,4,5-tetrahydrodipicolinate. L-Aspartate 4-semialdehyde + Pyruvate <=> (2S,4S)-4-Hydroxy-2,3,4,5-tetrahydrodipicolinate + H2O (R10147, EC 4.3.3.7). Catalysed by 4-hydroxy-tetrahydrodipicolinate synthase: B9O19_00776.
- Ammonia <=> L-Glutamine. ATP + L-Glutamate + Ammonia <=> ADP + Orthophosphate + L-Glutamine (R00253, EC 6.3.1.2). Catalysed by glutamine synthetase: B9O19_01105, B9O19_01619.
- 3'-Phosphoadenylyl sulfate <=> Adenylyl sulfate. 3'-Phosphoadenylyl sulfate + H2O <=> Adenylyl sulfate + Orthophosphate (R00508, EC 3.1.3.7). Catalysed by bifunctional oligoribonuclease and PAP phosphatase NrnA: B9O19_01877.
- D-Glucose 1-phosphate <=> UDP-glucose. UTP + D-Glucose 1-phosphate <=> Diphosphate + UDP-glucose (R00289, EC 2.7.7.9). Catalysed by UTP--glucose-1-phosphate uridylyltransferase: B9O19_01252.
- UDP-glucose <=> UDP-glucuronate. UDP-glucose + H2O + 2 NAD+ <=> UDP-glucuronate + 2 NADH + 2 H+ (R00286, EC 1.1.1.22). Catalysed by UDPglucose 6-dehydrogenase: B9O19_01633.
- Ethanol <=> Acetaldehyde. Ethanol + NAD+ <=> Acetaldehyde + NADH + H+ (R00754, EC 1.1.1.1). Catalysed by acetaldehyde dehydrogenase / alcohol dehydrogenase: B9O19_02145.
- D-Fructose 1-phosphate <=> Glycerone phosphate. D-Fructose 1-phosphate <=> Glycerone phosphate + D-Glyceraldehyde (R02568, EC 4.1.2.13). Catalysed by fructose-bisphosphate aldolase, class II: B9O19_01898.
- beta-D-Glucose <=> beta-D-Glucose 6-phosphate. ATP + beta-D-Glucose <=> ADP + beta-D-Glucose 6-phosphate (R01600, EC 2.7.1.2). Catalysed by glucokinase: B9O19_01296.
- alpha-D-Glucose <=> alpha-D-Glucose 6-phosphate. ATP + alpha-D-Glucose <=> ADP + alpha-D-Glucose 6-phosphate (R01786, EC 2.7.1.2). Catalysed by glucokinase: B9O19_01296.
- D-Glucose 1-phosphate <=> alpha-D-Glucose 6-phosphate (R00959, EC 5.4.2.2). Catalysed by phosphoglucomutase: B9O19_01556.
- Butanal <=> Butanoyl-CoA. Butanal + CoA + NAD+ <=> Butanoyl-CoA + NADH + H+ (R01172, EC 1.2.1.10). Catalysed by acetaldehyde dehydrogenase / alcohol dehydrogenase: B9O19_02145.
- D-Glucuronate <=> D-Fructuronate (R01482, EC 5.3.1.12). Catalysed by glucuronate isomerase: B9O19_00876.
- L-Homoserine <=> O-Phospho-L-homoserine. ATP + L-Homoserine <=> ADP + O-Phospho-L-homoserine (R01771, EC 2.7.1.39). Catalysed by homoserine kinase: B9O19_00948.
- O-Phospho-L-homoserine <=> L-Threonine. O-Phospho-L-homoserine + H2O <=> L-Threonine + Orthophosphate (R01466, EC 4.2.3.1). Catalysed by threonine synthase: B9O19_00360.
- L-Homoserine <=> L-Aspartate 4-semialdehyde. L-Homoserine + NAD+ <=> L-Aspartate 4-semialdehyde + NADH + H+ (R01773, EC 1.1.1.3). Catalysed by homoserine dehydrogenase: B9O19_00949.
- L-Homoserine <=> L-Aspartate 4-semialdehyde. L-Homoserine + NADP+ <=> L-Aspartate 4-semialdehyde + NADPH + H+ (R01775, EC 1.1.1.3). Catalysed by homoserine dehydrogenase: B9O19_00949.
- L-Homoserine <=> O-Succinyl-L-homoserine. Succinyl-CoA + L-Homoserine <=> CoA + O-Succinyl-L-homoserine (R01777, EC 2.3.1.46). Catalysed by homoserine O-succinyltransferase/O-acetyltransferase: B9O19_00080.
- Pectin <=> Pectate. Pectin + n H2O <=> n Methanol + Pectate (R02362, EC 3.1.1.11). Catalysed by pectinesterase: B9O19_00869.
- (S)-Lactate <=> Pyruvate. (S)-Lactate + NAD+ <=> Pyruvate + NADH + H+ (R00703, EC 1.1.1.27). Catalysed by L-lactate dehydrogenase: B9O19_00958.
- D-Mannonate <=> D-Fructuronate. D-Mannonate + NAD+ <=> D-Fructuronate + NADH + H+ (R02454, EC 1.1.1.57). Catalysed by fructuronate reductase: B9O19_01675.
- LL-2,6-Diaminoheptanedioate <=> meso-2,6-Diaminoheptanedioate (R02735, EC 5.1.1.7). Catalysed by diaminopimelate epimerase: B9O19_00902.
- meso-2,6-Diaminoheptanedioate <=> L-Lysine. meso-2,6-Diaminoheptanedioate <=> L-Lysine + CO2 (R00451, EC 4.1.1.20). Catalysed by diaminopimelate decarboxylase: B9O19_00803.
- D-Fructose <=> D-Fructose 1-phosphate. Protein N(pi)-phospho-L-histidine + D-Fructose <=> Protein histidine + D-Fructose 1-phosphate (R03232, EC 2.7.1.202). Catalysed by fructose PTS system EIIBC or EIIC component: B9O19_01606.
- D-Allose 6-phosphate <=> D-Allulose 6-phosphate (R09030, EC 5.3.1.6). Catalysed by ribose 5-phosphate isomerase B: B9O19_01126.
- O-Phospho-L-serine <=> 3-Phosphonooxypyruvate. O-Phospho-L-serine + 2-Oxoglutarate <=> 3-Phosphonooxypyruvate + L-Glutamate (R04173, EC 2.6.1.52). Catalysed by phosphoserine aminotransferase: B9O19_02112.
- 2,3,4,5-Tetrahydrodipicolinate <=> (2S,4S)-4-Hydroxy-2,3,4,5-tetrahydrodipicolinate. 2,3,4,5-Tetrahydrodipicolinate + NAD+ + H2O <=> (2S,4S)-4-Hydroxy-2,3,4,5-tetrahydrodipicolinate + NADH + H+ (R04198, EC 1.17.1.8). Catalysed by 4-hydroxy-tetrahydrodipicolinate reductase: B9O19_00777.
- 2,3,4,5-Tetrahydrodipicolinate <=> (2S,4S)-4-Hydroxy-2,3,4,5-tetrahydrodipicolinate. 2,3,4,5-Tetrahydrodipicolinate + NADP+ + H2O <=> (2S,4S)-4-Hydroxy-2,3,4,5-tetrahydrodipicolinate + NADPH + H+ (R04199, EC 1.17.1.8). Catalysed by 4-hydroxy-tetrahydrodipicolinate reductase: B9O19_00777.
- N-Succinyl-LL-2,6-diaminoheptanedioate <=> N-Succinyl-2-L-amino-6-oxoheptanedioate. N-Succinyl-LL-2,6-diaminoheptanedioate + 2-Oxoglutarate <=> N-Succinyl-2-L-amino-6-oxoheptanedioate + L-Glutamate (R04475, EC 2.6.1.17). Catalysed by acetylornithine/N-succinyldiaminopimelate aminotransferase: B9O19_01177.
- trans-3-Chloro-2-propene-1-ol <=> trans-3-Chloroallyl aldehyde. trans-3-Chloro-2-propene-1-ol + NAD+ <=> trans-3-Chloroallyl aldehyde + NADH + H+ (R05233, EC 1.1.1.1). Catalysed by acetaldehyde dehydrogenase / alcohol dehydrogenase: B9O19_02145.
- cis-3-Chloro-2-propene-1-ol <=> cis-3-Chloroallyl aldehyde. cis-3-Chloro-2-propene-1-ol + NAD+ <=> cis-3-Chloroallyl aldehyde + NADH + H+ (R05234, EC 1.1.1.1). Catalysed by acetaldehyde dehydrogenase / alcohol dehydrogenase: B9O19_02145.
- D-Mannonate <=> 2-Dehydro-3-deoxy-D-gluconate. D-Mannonate <=> 2-Dehydro-3-deoxy-D-gluconate + H2O (R05606, EC 4.2.1.8). Catalysed by mannonate dehydratase: B9O19_01673.
- 1-Hydroxymethylnaphthalene <=> 1-Naphthaldehyde. 1-Hydroxymethylnaphthalene + NAD+ <=> 1-Naphthaldehyde + NADH + H+ (R06917, EC 1.1.1.1). Catalysed by acetaldehyde dehydrogenase / alcohol dehydrogenase: B9O19_02145.
- (2-Naphthyl)methanol <=> 2-Naphthaldehyde. (2-Naphthyl)methanol + NAD+ <=> 2-Naphthaldehyde + NADH + H+ (R06927, EC 1.1.1.1). Catalysed by acetaldehyde dehydrogenase / alcohol dehydrogenase: B9O19_02145.
- 2,4-Diamino-6-nitrotoluene <=> 2,4-Diamino-6-hydroxylaminotoluene (R08034, EC 1.2.7.1). Catalysed by pyruvate ferredoxin oxidoreductase alpha subunit: B9O19_00196; pyruvate ferredoxin oxidoreductase gamma subunit: B9O19_00197; anaerobic carbon-monoxide dehydrogenase iron sulfur subunit: B9O19_01279.

Other genes on the map:
- B9O19_00898: 4-deoxy-L-threo-5-hexosulose-uronate ketol-isomerase [K01815; EC 5.3.1.17]

Modules complete in this genome:
- Pentose phosphate pathway, non-oxidative phase, fructose-6P => ribose-5P (M00007)
- Galacturonate degradation, bacteria, galacturonate => pyruvate + glyceraldehyde-3P (M00631)
- Phosphate acetyltransferase-acetate kinase pathway, acetyl-CoA => acetate (M00579)
